Two-component system - Stenotrophomonas sp. ASS1
KEGG pathway stes02020
Organism: Stenotrophomonas sp. ASS1 (Prokaryotes > Bacteria > other Gammaproteobacteria > Stenotrophomonas)
Projected from a reference pathway through KEGG orthologs, so not all of it need apply to this organism.
Class: Environmental Information Processing > Signal transduction

[Interactions and regulation (reference wiring, genes placed by orthology)]
  Orthophosphate is linked to phoR (relation type not given).
  phoR activates phoB by phosphorylation.
  phoB induces expression of MG068_14935 [ALP]/MG068_18820 [ALP].
  Magnesium cation is linked to MG068_01095 [phoQ] (relation type not given).
  MG068_01095 [phoQ] activates MG068_01090 [phoP] by phosphorylation.
  MG068_01090 [phoP] induces expression of MG068_00175 [phoN].
  Polymyxin B is linked to MG068_01095 [phoQ] (relation type not given).
  MG068_06010 [creC] activates MG068_06005 [creB] by phosphorylation.
  Copper is linked to MG068_11370 [cusS] (relation type not given).
  MG068_11370 [cusS] activates MG068_11365 [cusR] by phosphorylation.
  Potassium cation activates MG068_01430 [kdpD].
  MG068_01430 [kdpD] activates MG068_01425 [kdpE] by phosphorylation.
  MG068_01425 [kdpE] induces expression of MG068_01445 [kdpA], kdpB and MG068_01435 [kdpC].
  MG068_01270 [desK] activates MG068_01275 [desR] by phosphorylation.
  MG068_05930 [tctE]/MG068_17330 [tctE] activates MG068_17335 [tctD] by phosphorylation.
  MG068_06360 [glnD] activates MG068_00510 [glnB]/MG068_19530 [glnB].
  MG068_00510 [glnB]/MG068_19530 [glnB] activates MG068_00560 [glnL].
  MG068_00560 [glnL] activates ntrC by phosphorylation.
  ntrC induces expression of glnA/MG068_06730 [glnA].
  Nitrogen is linked to MG068_00560 [glnL] (relation type not given).
  MG068_16340 [pilS] activates the complex of MG068_16345 [pilR] + rpoN/MG068_04760 [rpoN] by phosphorylation.
  The complex of MG068_16345 [pilR] + rpoN/MG068_04760 [rpoN] induces expression of MG068_16355 [pilA]/MG068_18545 [pilA].
  The complex of MG068_15925 [pilJ] + MG068_15920 [chpA] + MG068_15930 [pilI] activates MG068_15940 [pilG] and MG068_15575 [pilH]/MG068_15935 [pilH] by phosphorylation.
  The complex of MG068_09870 [cheA]/MG068_09905 [cheA] + MG068_05830 [mcp] group (MG068_05830 [mcp], MG068_09840 [mcp], MG068_09845 [mcp], MG068_09865 [mcp], MG068_10200 [mcp], MG068_12620 [mcp], MG068_15530 [mcp], MG068_18300 [mcp], MG068_18765 [mcp], MG068_20185 [mcp], MG068_20700 [mcp]) + MG068_09855 [cheW]/MG068_09885 [cheW] activates MG068_09875 [cheY]/MG068_09915 [cheY], MG068_09310 [cheB]/MG068_09825 [cheB] and MG068_10135 [cheV] by phosphorylation.
  MG068_09310 [cheB]/MG068_09825 [cheB] inhibits MG068_05830 [mcp] group by demethylation.
  MG068_09305 [cheR]/MG068_09835 [cheR] activates MG068_05830 [mcp] group by methylation.
  Colistin (INN)/Polymyxin B (INN) is linked to MG068_16225 [parS] (relation type not given).
  MG068_16225 [parS] activates MG068_16220 [parR] by phosphorylation.
  MG068_15920 [chpA] activates MG068_15915 [chpB] by phosphorylation.
  MG068_15915 [chpB] inhibits MG068_15925 [pilJ] by demethylation.
  MG068_18270 [algZ] activates MG068_18265 [algR] by phosphorylation.
  cis-11-Methyl-2-dodecenoic acid/12-Methyltetradecanoic acid is linked to MG068_09760 [rpfC]/MG068_20205 [rpfC] (relation type not given).
  MG068_09760 [rpfC]/MG068_20205 [rpfC] activates MG068_09755 [rpfG] by phosphorylation.
  MG068_09760 [rpfC]/MG068_20205 [rpfC] dissociates from MG068_09765 [rpfF].
  MG068_09755 [rpfG] acts indirectly on rpoN/MG068_04760 [rpoN].
  MG068_07795 [regB] activates MG068_07790 [regA] by phosphorylation.
  MG068_07790 [regA] induces expression of MG068_00730 [CYC], petA, MG068_06860 [CYTB], MG068_06865 [CYC1], MG068_14035 [cydA]/MG068_20360 [cydA], cydB and MG068_14045 [cydX].
  flgM inhibits MG068_09920 [fliA].

[Genes]
  phoR (MG068_04120): phosphate regulon sensor histidine kinase PhoR [K07636; EC 2.7.13.3]
  phoB (MG068_04125): phosphate regulon transcriptional regulatory protein PhoB [K07657]
  MG068_14935: alkaline phosphatase [K01077; EC 3.1.3.1]
  MG068_18820: alkaline phosphatase [K01077; EC 3.1.3.1]
  MG068_07600: alkaline phosphatase [K01113; EC 3.1.3.1]
  MG068_13645: alkaline phosphatase [K01113; EC 3.1.3.1]
  pstS (MG068_06580): phosphate ABC transporter substrate-binding protein PstS [K02040]
  pstS (MG068_06590): phosphate ABC transporter substrate-binding protein PstS [K02040]
  MG068_01095: two-component sensor histidine kinase [K07637; EC 2.7.13.3]
  MG068_01090: DNA-binding response regulator [K07660]
  MG068_00175: phosphatase PAP2 family protein [K09474; EC 3.1.3.2]
  MG068_02410: HAMP domain-containing protein [K07639; EC 2.7.13.3]
  MG068_15380: DegQ family serine endoprotease [K04771; EC 3.4.21.107]
  MG068_06010: two-component system sensor histidine kinase CreC [K07641; EC 2.7.13.3]
  MG068_06005: two-component system response regulator CreB [K07663]
  MG068_18650: multidrug transporter subunit MdtA [K07799]
  MG068_19085: efflux RND transporter periplasmic adaptor subunit [K07799]
  MG068_18655: multidrug efflux RND transporter permease subunit [K07788]
  MG068_19090: acriflavine resistance protein B [K07788]
  MG068_18660: acriflavine resistance protein B [K07789]
  MG068_19095: AcrB/AcrD/AcrF family protein [K07789]
  MG068_11370: HAMP domain-containing protein [K07644; EC 2.7.13.3]
  MG068_11365: response regulator [K07665]
  MG068_10070: flagellin [K02406]
  MG068_10075: flagellin [K02406]
  MG068_09920: RNA polymerase sigma factor FliA [K02405]
  motA (MG068_02240): flagellar motor stator protein MotA [K02556]
  MG068_09900: flagellar motor protein [K02556]
  MG068_01430: sensor histidine kinase KdpD [K07646; EC 2.7.13.3]
  MG068_01425: DNA-binding response regulator [K07667]
  MG068_01445: potassium-transporting ATPase subunit KdpA [K01546]
  kdpB (MG068_01440): K(+)-transporting ATPase subunit B [K01547; EC 7.2.2.6]
  MG068_01435: potassium-transporting ATPase subunit KdpC [K01548]
  MG068_05930: sensor histidine kinase [K07649; EC 2.7.13.3]
  MG068_17330: sensor histidine kinase [K07649; EC 2.7.13.3]
  MG068_17335: DNA-binding response regulator [K07774]
  MG068_01615: heme A synthase [K02259; EC 1.17.99.9]
  MG068_00005: chromosomal replication initiator protein DnaA [K02313]
  mprF (MG068_15140): bifunctional lysylphosphatidylglycerol flippase/synthetase MprF [K14205; EC 2.3.2.3]
  MG068_16225: two-component sensor histidine kinase [K18072; EC 2.7.13.3]
  MG068_16220: DNA-binding response regulator [K18073]
  MG068_01750: peptidase M15 [K08641; EC 3.4.13.22]
  MG068_05480: D-alanyl-D-alanine carboxypeptidase family protein [K07260; EC 3.4.17.14]
  MG068_05960: TonB-dependent siderophore receptor [K19611]
  MG068_18270: sensor histidine kinase [K08082; EC 2.7.13.3]
  MG068_18265: DNA-binding response regulator [K08083]
  MG068_20065: ATP-binding cassette domain-containing protein [K09697; EC 7.2.2.4]
  MG068_20060: ABC transporter permease [K09696]
  MG068_11720: nitrate reductase subunit alpha [K00370; EC 1.7.5.1, 1.7.99.-]
  narH (MG068_11715): nitrate reductase subunit beta [K00371; EC 1.7.5.1, 1.7.99.-]
  narI (MG068_11705): respiratory nitrate reductase subunit gamma [K00374; EC 1.7.5.1, 1.7.99.-]
  narJ (MG068_11710): nitrate reductase molybdenum cofactor assembly chaperone [K00373]
  MG068_06715: hypothetical protein [K07675; EC 2.7.13.3]
  MG068_00720: DNA-binding response regulator [K07687]
  MG068_01405: DNA-binding response regulator [K07687]
  MG068_07810: DNA-binding response regulator [K07689]
  csrA (MG068_07520): carbon storage regulator [K03563]
  MG068_00725: response regulator [K07679; EC 2.7.13.3]
  MG068_10365: response regulator [K07679; EC 2.7.13.3]
  MG068_15835: class A beta-lactamase-related serine hydrolase [K01467; EC 3.5.2.6]
  MG068_01270: sensor histidine kinase [K07778; EC 2.7.13.3]
  MG068_01275: DNA-binding response regulator [K07693]
  MG068_06335: spore coat U domain-containing protein [K27078]
  MG068_06350: SCPU domain-containing protein [K27078]
  MG068_06325: molecular chaperone [K07346]
  MG068_06345: molecular chaperone [K07346]
  MG068_02840: fimbrial biogenesis outer membrane usher protein [K07347]
  MG068_06340: fimbrial biogenesis outer membrane usher protein [K07347]
  MG068_12145: Flp family type IVb pilin [K02651]
  cpaB (MG068_12160): Flp pilus assembly protein CpaB [K02279]
  MG068_12165: type II and III secretion system protein family protein [K02280]
  MG068_12170: fimbrial protein [K02282]
  MG068_12175: CpaF family protein [K02283; EC 7.4.2.8]
  MG068_12180: pilus assembly protein [K12510]
  MG068_12185: type II secretion system F family protein [K12511]
  MG068_12190: Flp pilus assembly protein TadD [K27079]
  MG068_12200: hypothetical protein [K27080]
  MG068_06360: [protein-PII] uridylyltransferase [K00990; EC 2.7.7.59]
  MG068_00510: P-II family nitrogen regulator [K04751]
  MG068_19530: P-II family nitrogen regulator [K04751]
  MG068_00560: PAS domain-containing sensor histidine kinase [K07708; EC 2.7.13.3]
  ntrC (MG068_00565): nitrogen regulation protein NR(I) [K07712]
  glnA (MG068_00500): type I glutamate--ammonia ligase [K01915; EC 6.3.1.2]
  MG068_06730: glutamine synthetase [K01915; EC 6.3.1.2]
  MG068_19740: short-chain fatty acid transporter [K02106]
  MG068_00585: acetyl-CoA C-acetyltransferase [K00626; EC 2.3.1.9]
  MG068_15260: acetyl-CoA C-acyltransferase [K00626; EC 2.3.1.9]
  MG068_17305: dicarboxylate/amino acid:cation symporter [K11103]
  MG068_16340: PAS domain-containing protein [K02668; EC 2.7.13.3]
  MG068_16345: sigma-54-dependent Fis family transcriptional regulator [K02667]
  MG068_04760: RNA polymerase factor sigma-54 [K03092]
  rpoN (MG068_10040): RNA polymerase sigma-54 factor [K03092]
  MG068_16355: prepilin-type N-terminal cleavage/methylation domain-containing protein [K02650]
  MG068_18545: DUF4339 domain-containing protein [K02650]
  MG068_09305: protein-glutamate O-methyltransferase CheR [K00575; EC 2.1.1.80]
  MG068_09835: chemotaxis protein CheR [K00575; EC 2.1.1.80]
  MG068_05830: methyl-accepting chemotaxis protein [K03406]
  MG068_09840: methyl-accepting chemotaxis protein [K03406]
  MG068_09845: HAMP domain-containing protein [K03406]
  MG068_09865: methyl-accepting chemotaxis protein [K03406]
  MG068_10200: chemotaxis protein [K03406]
  MG068_12620: methyl-accepting chemotaxis protein [K03406]
  MG068_15530: methyl-accepting chemotaxis protein [K03406]
  MG068_18300: methyl-accepting chemotaxis protein [K03406]
  MG068_18765: HAMP domain-containing protein [K03406]
  MG068_20185: HAMP domain-containing protein [K03406]
  MG068_20700: chemotaxis protein [K03406]
  MG068_09855: chemotaxis protein CheW [K03408]
  MG068_09885: chemotaxis protein CheW [K03408]
  MG068_09870: chemotaxis protein CheA [K03407; EC 2.7.13.3]
  MG068_09905: chemotaxis protein CheA [K03407; EC 2.7.13.3]
  MG068_09875: response regulator [K03413]
  MG068_09915: chemotaxis protein CheY [K03413]
  MG068_09310: chemotaxis protein CheB [K03412; EC 3.1.1.61, 3.5.1.44]
  MG068_09825: chemotaxis response regulator protein-glutamate methylesterase [K03412; EC 3.1.1.61, 3.5.1.44]
  MG068_10135: chemotaxis protein CheV [K03415]
  MG068_15925: methyl-accepting chemotaxis protein [K02660]
  MG068_15930: chemotaxis protein CheW [K02659]
  MG068_15920: response regulator [K06596]
  MG068_15940: response regulator [K02657]
  MG068_15575: response regulator [K02658]
  MG068_15935: response regulator [K02658]
  MG068_15915: chemotaxis protein [K06597]
  MG068_15910: chemotaxis protein CheW [K06598]
  MG068_10450: GAF domain-containing protein [K11354; EC 2.7.13.3]
  MG068_10030: sigma-54-dependent Fis family transcriptional regulator [K10941]
  MG068_09760: response regulator [K10715; EC 2.7.13.3]
  MG068_20205: response regulator [K10715; EC 2.7.13.3]
  MG068_09755: two-component system response regulator [K13815]
  MG068_19225: cAMP-activated global transcriptional regulator CRP [K10914]
  MG068_09765: enoyl-CoA hydratase [K13816]
  MG068_07795: sensor histidine kinase [K15011; EC 2.7.13.3]
  MG068_07790: DNA-binding response regulator [K15012]
  petA (MG068_06855): ubiquinol-cytochrome c reductase iron-sulfur subunit [K00411; EC 7.1.1.8]
  MG068_06860: cytochrome bc complex cytochrome b subunit [K00412]
  MG068_06865: cytochrome c1 [K00413]
  MG068_00730: cytochrome C [K08738]
  MG068_14035: cytochrome bd-I ubiquinol oxidase subunit CydA [K00425; EC 7.1.1.7]
  MG068_20360: cytochrome ubiquinol oxidase subunit I [K00425; EC 7.1.1.7]
  cydB (MG068_14040): cytochrome d ubiquinol oxidase subunit II [K00426; EC 7.1.1.7]
  cydB (MG068_20355): cytochrome d ubiquinol oxidase subunit II [K00426; EC 7.1.1.7]
  MG068_14045: cytochrome bd-I oxidase subunit CydX [K00424; EC 7.1.1.7]
  MG068_05855: TolC family protein [K12340]
  MG068_17250: hypothetical protein [K12340]
  MG068_09240: capsular biosynthesis protein [K01991]
  MG068_07050: low molecular weight phosphotyrosine protein phosphatase [K25307; EC 3.1.3.48]
  MG068_09185: low molecular weight phosphotyrosine protein phosphatase [K25307; EC 3.1.3.48]
  MG068_09190: tyrosine-protein kinase [K16692; EC 2.7.10.3]
  MG068_02850: UDP-N-acetylglucosamine 2-epimerase (non-hydrolyzing) [K01791; EC 5.1.3.14]
  MG068_12065: RNA polymerase subunit sigma [K23514]
  MG068_05635: DUF4880 domain-containing protein [K07165]
  MG068_07590: DUF4880 domain-containing protein [K07165]
  MG068_10655: DUF4880 domain-containing protein [K07165]
  MG068_11255: DUF4974 domain-containing protein [K07165]
  MG068_11475: DUF4880 domain-containing protein [K07165]
  MG068_11625: DUF4880 domain-containing protein [K07165]
  MG068_12070: DUF4880 domain-containing protein [K07165]
  MG068_12490: DUF4880 domain-containing protein [K07165]
  MG068_17110: DUF4880 domain-containing protein [K07165]
  flgM (MG068_10145): flagellar biosynthesis anti-sigma factor FlgM [K02398]
